Rectum.out.p_ctg.gfa.seq.fa.len.linear.fa.bin.721 (ParkinsonLab/ChickenGIT_modeling): Calvin-Benson-Bassham cycle
Organism: an organism or community that the file does not name
11 reactions and 5 genes.

reaction | equation | compartment | EC | gene rule | PMID
rxn00549_c0: D-Fructose-1,6-bisphosphate 1-phosphohydrolase | H2O + D-fructose-1,6-bisphosphate => Phosphate + D-fructose-6-phosphate | cytosol | 3.1.3.11 | sequence_2_366047_367948 | -
rxn00786_c0: D-fructose-1,6-bisphosphate D-glyceraldehyde-3-phosphate-lyase (glycerone-phosphate-forming) | D-fructose-1,6-bisphosphate <=> Glycerone-phosphate + Glyceraldehyde3-phosphate | cytosol | 4.1.2.13, 4.1.2.7 | sequence_2_118682_119608 | -
rxn00747_c0: D-glyceraldehyde-3-phosphate aldose-ketose-isomerase | Glyceraldehyde3-phosphate <=> Glycerone-phosphate | cytosol | 5.3.1.1 | sequence_3_383432_384172 | -
rxn01334_c0: Sedoheptulose 1,7-bisphosphate D-glyceraldehyde-3-phosphate-lyase | Sedoheptulose 1,7-bisphosphate <=> Glycerone-phosphate + D-Erythrose4-phosphate | cytosol | 4.1.2.13, 4.1.2.7 | sequence_2_118682_119608 | -
rxn01870_c0: D-Fructose 1-phosphate D-glyceraldehyde-3-phosphate-lyase | D-fructose-1-phosphate <=> Glycerone-phosphate + D-Glyceraldehyde | cytosol | 4.1.2.13, 4.1.2.7 | sequence_2_118682_119608 | -
rxn15116_c0: beta-D-fructose-1,6-bisphosphate D-glyceraldehyde-3-phosphate-lyase (glycerone-phosphate-forming) | 1,6-di-O-phosphonato-beta-D-fructofuranose <=> Glycerone-phosphate + Glyceraldehyde3-phosphate | cytosol | 4.1.2.13, 4.1.2.7 | sequence_2_118682_119608 | -
rxn01100_c0: ATP:3-phospho-D-glycerate 1-phosphotransferase | ATP + 3-Phosphoglycerate <=> ADP + 1,3-Bisphospho-D-glycerate | cytosol | 2.7.2.3 | sequence_3_382220_383398 | -
rxn01116_c0: D-Ribulose-5-phosphate 3-epimerase | D-Ribulose5-phosphate <=> D-Xylulose5-phosphate | cytosol | 5.1.3.1 | sequence_2_1171509_1170868 | -
rxn15494_c0: beta-D-Fructose 1,6-bisphosphate 1-phosphohydrolase | H2O + 1,6-di-O-phosphonato-beta-D-fructofuranose => Phosphate + 6-O-phosphonato-beta-D-fructofuranose | cytosol | 3.1.3.11 | sequence_2_366047_367948 | -
rxn33589_c0: Fructose-bisphosphatase | H2O + 1,6-di-O-phosphonato-beta-D-fructofuranose => Phosphate + D-fructose-6-phosphate | cytosol | 3.1.3.11 | sequence_2_366047_367948 | -
rxn33862_c0: Ribulose Phosphate 3 Epimerase | L-ribulose-5-phosphate <=> L-Xylulose 5-phosphate | cytosol | 5.1.3.1 | sequence_2_1171509_1170868 | -